One subsystem of Bacillota_E_sp_3 (MetabioinfomicsLab/Sanguineti_2025_code), a genome-scale metabolic model of an organism or community that the file does not name: 25 reactions and 1 gene.

- H2O + NADP + 2,5-Dioxopentanoate <-> 2 H+ + NADPH + 2-Oxoglutarate in the cytosol. 2,5-dioxopentanoate:NADP+ 5-oxidoreductase (EC 1.2.1.3, 1.1.1.70), encoded by mca_mca_bin_173119_contig_106599_1041_2027.
- H2O + NAD + Acetaldehyde -> 2 H+ + NADH + Acetate in the cytosol. Acetaldehyde:NAD+ oxidoreductase (EC 1.2.1.3, 1.1.1.70), encoded by mca_mca_bin_173119_contig_106599_1041_2027.
- 2 H+ + NADH + beta-Alanine <-> H2O + NAD + 3-Aminopropanal in the cytosol. 3-aminopropanal:NAD+ oxidoreductase (EC 1.2.1.3, 1.1.1.70), encoded by mca_mca_bin_173119_contig_106599_1041_2027.
- H2O + NAD + D-Glyceraldehyde -> 2 H+ + NADH + Glycerate in the cytosol. D-Glyceraldehyde:NAD+ oxidoreductase (EC 1.2.1.3, 1.1.1.70), encoded by mca_mca_bin_173119_contig_106599_1041_2027.
- H2O + NADP + 4-Aminobutanal -> 2 H+ + NADPH + GABA in the cytosol. 4-Aminobutyraldehyde:NAD+ oxidoreductase (EC 1.2.1.3, 1.1.1.70), encoded by mca_mca_bin_173119_contig_106599_1041_2027.
- H2O + NAD + 4-Aminobutanal -> 2 H+ + NADH + GABA in the cytosol. 4-aminobutanal:NAD+ 1-oxidoreductase (EC 1.2.1.3, 1.1.1.70), encoded by mca_mca_bin_173119_contig_106599_1041_2027.
- H2O + NAD + Indoleacetaldehyde <-> 2 H+ + NADH + Indoleacetate in the cytosol. Indole-3-acetaldehyde:NAD+ oxidoreductase (EC 1.2.1.3, 1.1.1.70), encoded by mca_mca_bin_173119_contig_106599_1041_2027.
- H2O + NAD + 2-Propyn-1-al <-> 2 H+ + NADH + Propynoate in the cytosol. 2-Propyn-1-al:NAD+ oxidoreductase (EC 1.2.1.3, 1.1.1.70), encoded by mca_mca_bin_173119_contig_106599_1041_2027.
- 2 H2O + NAD + Glucurone -> 3 H+ + NADH + D-Glucarate in the cytosol. D-Glucuronolactone:NAD+ oxidoreductase (EC 1.2.1.3, 1.1.1.70), encoded by mca_mca_bin_173119_contig_106599_1041_2027.
- H2O + NAD + 4-Trimethylammoniobutanal <-> 2 H+ + NADH + gamma-butyrobetaine in the cytosol. 4-Trimethylammoniobutanal:NAD+ 1-oxidoreductase (EC 1.2.1.3, 1.1.1.70), encoded by mca_mca_bin_173119_contig_106599_1041_2027.
- H2O + NAD + Protocatechuatealdehyde <-> 2 H+ + NADH + Homoprotocatechuate in the cytosol. 3,4-Dihydroxyphenylacetaldehyde:NAD+ oxidoreductase (EC 1.2.1.3, 1.1.1.70), encoded by mca_mca_bin_173119_contig_106599_1041_2027.
- H2O + NAD + 3-Oxo-2-methylpropanoate <-> 2 H+ + NADH + Methylmalonate in the cytosol. (S)-Methylmalonate semialdehyde:NAD+ oxidoreductase (EC 1.2.1.3, 1.1.1.70), encoded by mca_mca_bin_173119_contig_106599_1041_2027.
- H2O + NAD + Imidazole acetaldehyde <-> 2 H+ + NADH + 4-Imidazoleacetate in the cytosol. Imidazole acetaldehyde:NAD+ oxidoreductase (EC 1.2.1.3, 1.1.1.70), encoded by mca_mca_bin_173119_contig_106599_1041_2027.
- H2O + NAD + 3alpha,7alpha-Dihydroxy-5beta-cholestan-26-al <-> 2 H+ + NADH + 3alpha,7alpha-Dihydroxy-5beta-cholestanate in the cytosol. 3alpha,7alpha-Dihydroxy-5beta-cholestan-26-al:NAD+ oxidoreductase (EC 1.2.1.3, 1.1.1.70), encoded by mca_mca_bin_173119_contig_106599_1041_2027.
- H2O + NAD + 3,4-Dihydroxymandelaldehyde <-> 2 H+ + NADH + Dihydroxymandelic acid in the cytosol. 3,4-Dihydroxymandelaldehyde:NAD+ oxidoreductase (EC 1.2.1.3, 1.1.1.70), encoded by mca_mca_bin_173119_contig_106599_1041_2027.
- H2O + NAD + 3-Methoxy-4-hydroxyphenylglycolaldehyde <-> 2 H+ + NADH + Vanillylmandelic acid in the cytosol. 3-Methoxy-4-hydroxyphenylglycolaldehyde:NAD+ oxidoreductase (EC 1.2.1.3, 1.1.1.70), encoded by mca_mca_bin_173119_contig_106599_1041_2027.
- H2O + NAD + 5-Hydroxyindoleacetaldehyde <-> 2 H+ + NADH + 5-Hydroxyindoleacetate in the cytosol. 5-Hydroxyindoleacetaldehyde:NAD+ oxidoreductase (EC 1.2.1.3, 1.1.1.70), encoded by mca_mca_bin_173119_contig_106599_1041_2027.
- H2O + NAD + N4-Acetylaminobutanal <-> 2 H+ + NADH + 4-Acetamidobutanoate in the cytosol. N4-Acetylaminobutanal:NAD+ oxidoreductase (EC 1.2.1.3, 1.1.1.70), encoded by mca_mca_bin_173119_contig_106599_1041_2027.
- H2O + NAD + 2-Chloroethanal <-> 2 H+ + NADH + Chloroacetic acid in the cytosol. Chloroacetaldehyde:NAD+ oxidoreductase (EC 1.2.1.3, 1.1.1.70), encoded by mca_mca_bin_173119_contig_106599_1041_2027.
- H2O + NAD + Perillaldehyde <-> 2 H+ + NADH + Perillic acid in the cytosol. Aldehyde:NAD+ oxidoreductase (EC 1.2.1.3, 1.1.1.70), encoded by mca_mca_bin_173119_contig_106599_1041_2027.
- H2O + NAD + octanal <-> 2 H+ + NADH + octanoate in the cytosol. 1-octanal dehydrogenase (NAD+) (EC 1.2.1.3, 1.1.1.70), encoded by mca_mca_bin_173119_contig_106599_1041_2027.
- H2O + NAD + 1-Octanal <-> 2 H+ + NADH + octanoate in the cytosol. fatty aldehyde dehydrogenase (EC 1.2.1.3, 1.1.1.70), encoded by mca_mca_bin_173119_contig_106599_1041_2027.
- H2O + NADP + Acetaldehyde -> 2 H+ + NADPH + Acetate in the cytosol. aldehyde dehydrogenase, putative / antiquitin, putative (EC 1.2.1.3, 1.1.1.70), encoded by mca_mca_bin_173119_contig_106599_1041_2027.
- H2O + NAD + 3-Butyn-1-al <-> 2 H+ + NADH + 3-Butynoate in the cytosol. 3-Butyn-1-al:NAD+ oxidoreductase (EC 1.2.1.3, 1.1.1.70), encoded by mca_mca_bin_173119_contig_106599_1041_2027.
- H2O + NAD + 2-Oxopropanal -> 2 H+ + NADH + Pyruvate in the cytosol. ALDEHYDE DEHYDROGENASE (EC 1.2.1.3, 1.1.1.70), encoded by mca_mca_bin_173119_contig_106599_1041_2027.

Subsystem: noradrenaline and adrenaline degradation